One subsystem of CS_bin_15_pep (JianfengLiu1/Biohydrogen_GEMs_iMeta), a genome-scale metabolic model of an organism or community that the file does not name: 8 reactions and 5 genes.
The model file names no subsystems; reactions are grouped by the subsystem or pathway that their identifiers have in BiGG, VMH, KEGG or MetaCyc, so a group may be only a fragment of its pathway.

- Acetaldehyde + Acetyl-CoA + H+ + Nicotinamide adenine dinucleotide - reduced ⇌ S-acetoin + Coenzyme A + Nicotinamide adenine dinucleotide in the cytosol. AAAN, no gene assigned.
- ATP + Butyrate (n-C4:0) ⇌ ADP + Butanoyl phosphate in the cytosol. Butyrate kinase (EC 2.7.2.7), encoded by CS_bin_15_GM000068.
- Butanoyl-CoA + Phosphate ⇌ Butanoyl phosphate + Coenzyme A in the cytosol. Phosphate butyryltransferase (EC 2.3.1.19), encoded by CS_bin_15_GM000069.
- CO2 + H2O ⇌ H+ + Bicarbonate in the cytosol. HCO3 equilibration reaction (EC 4.2.1.1), encoded by CS_bin_15_GM000102 (can also be spontaneous).
- Crotonoyl-CoA + H+ + Nicotinamide adenine dinucleotide phosphate - reduced → Butanoyl-CoA + Nicotinamide adenine dinucleotide phosphate in the cytosol. T2ECR, encoded by CS_bin_15_GM000845.
- Diacetyl + Nicotinamide adenine dinucleotide - reduced + H+ → R Acetoin + Nicotinamide adenine dinucleotide in the cytosol. ACTD_1, encoded by CS_bin_15_GM002100.
- R Acetoin + Nicotinamide adenine dinucleotide phosphate → Diacetyl + H+ + Nicotinamide adenine dinucleotide phosphate - reduced in the cytosol. Acetoin dehydrogenase, no gene assigned.
- Diacetyl + Nicotinamide adenine dinucleotide - reduced + H+ → S-acetoin + Nicotinamide adenine dinucleotide in the cytosol. SAOR, encoded by CS_bin_15_GM002100.

Subsystem: Butanoate metabolism